fatty acid salvage in an organism or community that the file does not name
Subsystem of filtered-Reactions.tbl (DriesClose/Validation-PaRMMoSaHN), a genome-scale metabolic model of an organism or community that the file does not name. It holds 19 reactions and 2 genes.

reaction | equation | compartment | EC | gene rule | PMID
Succinyl-CoA:acetyl-CoA C-acyltransferase | CoA + 3-Oxoadipyl-CoA -> Acetyl-CoA + Succinyl-CoA | cytosol | 2.3.1.9, 2.3.1.16 | HFBJIN_02335 or HFBJIN_18645 | -
acetyl-CoA:propanoyl-CoA 2-C-acetyltransferase | Acetyl-CoA + Propionyl-CoA <-> CoA + 2-Methylacetoacetyl-CoA | cytosol | 2.3.1.9, 2.3.1.16 | HFBJIN_02335 or HFBJIN_18645 | -
butanoyl-CoA:acetyl-CoA C-butanoyltransferase | Acetyl-CoA + Butyryl-CoA <-> CoA + 3-Oxohexanoyl-CoA | cytosol | 2.3.1.9, 2.3.1.16 | HFBJIN_02335 or HFBJIN_18645 | -
Octanoyl-CoA:acetyl-CoA C-acyltransferase | Acetyl-CoA + Octanoyl-CoA <-> CoA + 3-Oxodecanoyl-CoA | cytosol | 2.3.1.9, 2.3.1.16 | HFBJIN_02335 or HFBJIN_18645 | -
myristoyl-CoA:acetylCoA C-myristoyltransferase | Acetyl-CoA + Myristoyl-CoA <-> CoA + 3-Oxopalmitoyl-CoA | cytosol | 2.3.1.9, 2.3.1.16 | HFBJIN_02335 or HFBJIN_18645 | -
Decanoyl-CoA:acetyl-CoA C-acyltransferase | Acetyl-CoA + Decanoyl-CoA <-> CoA + 3-Oxododecanoyl-CoA | cytosol | 2.3.1.9, 2.3.1.16 | HFBJIN_02335 or HFBJIN_18645 | -
Hexanoyl-CoA:acetyl-CoA C-acyltransferase | Acetyl-CoA + Hexanoyl-CoA <-> CoA + 3-Oxooctanoyl-CoA | cytosol | 2.3.1.9, 2.3.1.16 | HFBJIN_02335 or HFBJIN_18645 | -
rxn03796 | CoA + Benzoyl acetyl-CoA <-> H+ + Acetyl-CoA + Benzoyl-CoA | cytosol | 2.3.1.9, 2.3.1.16 | HFBJIN_02335 or HFBJIN_18645 | -
Acyl-CoA:acetyl-CoA C-acyltransferase | Acetyl-CoA + Acyl-CoA <-> CoA + 3-Oxoacyl-CoA | cytosol | 2.3.1.9, 2.3.1.16 | HFBJIN_02335 or HFBJIN_18645 | -
Lauroyl-CoA:acetyl-CoA C-acyltransferase | Acetyl-CoA + Lauroyl-CoA <-> CoA + 3-Oxotetradecanoyl-CoA | cytosol | 2.3.1.9, 2.3.1.16 | HFBJIN_02335 or HFBJIN_18645 | -
rxn07681 | Acetyl-CoA + OPC6-CoA <-> CoA + 3-Oxo-OPC8-CoA | cytosol | 2.3.1.9, 2.3.1.16 | HFBJIN_02335 or HFBJIN_18645 | -
rxn07685 | Acetyl-CoA + OPC4-CoA <-> CoA + 3-Oxo-OPC6-CoA | cytosol | 2.3.1.9, 2.3.1.16 | HFBJIN_02335 or HFBJIN_18645 | -
rxn07689 | Acetyl-CoA + (+)-7-Isojasmonic acid CoA <-> CoA + 3-Oxo-OPC4-CoA | cytosol | 2.3.1.9, 2.3.1.16 | HFBJIN_02335 or HFBJIN_18645 | -
rxn07727 | Acetyl-CoA + (4Z,7Z,10Z,13Z,16Z,19Z)-Docosahexaenoyl-CoA <-> CoA + (6Z,9Z,12Z,15Z,18Z,21Z)-3-Oxotetracosahexa-6,9,12,15,18,21-enoyl-CoA | cytosol | 2.3.1.9, 2.3.1.16 | HFBJIN_02335 or HFBJIN_18645 | -
rxn07743 | Acetyl-CoA + (4Z,7Z,10Z,13Z,16Z)-Docosapentaenoyl-CoA <-> CoA + (6Z,9Z,12Z,15Z,18Z)-3-Oxotetracosapenta-6,9,12,15,18-enoyl-CoA | cytosol | 2.3.1.9, 2.3.1.16 | HFBJIN_02335 or HFBJIN_18645 | -
7-methyl-3-oxo-6-octenoyl-CoA:acetyl-CoA C-acyltransferase | CoA + 7-Methyl-3-oxo-6-octenoyl-CoA <-> Acetyl-CoA + 5-Methylhex-4-enoyl-CoA | cytosol | 2.3.1.9, 2.3.1.16 | HFBJIN_02335 or HFBJIN_18645 | -
3-methylcrotonyl-CoA:acetyl-CoA C-acyltransferase | CoA + 5-Methyl-3-oxo-4-hexenoyl-CoA <-> H+ + Acetyl-CoA + Dimethylacryloyl-CoA | cytosol | 2.3.1.9, 2.3.1.16 | HFBJIN_02335 or HFBJIN_18645 | -
acetyl-CoA C-acyltransferase, putative / 3-ketoacyl-CoA thiolase, putative | CoA + 3alpha,7alpha-Dihydroxy-5beta-24-oxocholestanoyl-CoA -> Propionyl-CoA + Chenodeoxyglycocholoyl-CoA | cytosol | 2.3.1.9, 2.3.1.16 | HFBJIN_02335 or HFBJIN_18645 | -
3-ketoacyl-CoA thiolase | CoA + 3-Oxostearoyl-CoA -> H+ + Acetyl-CoA + Palmitoyl-CoA | cytosol | 2.3.1.9, 2.3.1.16 | HFBJIN_02335 or HFBJIN_18645 | -